2015_04_27_model (marichards/methanococcus), a genome-scale metabolic model of an organism or community that the file does not name: subsystems with one or two reactions
The model file names no subsystems; reactions are grouped by the subsystem or pathway that their identifiers have in BiGG, VMH, KEGG or MetaCyc, so a group may be only a fragment of its pathway.

1. 4-Carboxymuconolactone carboxy-lyase, EC 4.1.1.44
   H + 4-Carboxymuconolactone → 3-oxoadipate-enol-lactone + CO2  (cytosol)
   Genes: mmp0807 or mmp0486
Subsystem: Benzoate degradation

1. L-Lysine 2,3-aminomutase, EC 5.4.3.2
   L-Lysine ⇌ L-beta-Lysine  (cytosol)
   Genes: mmp0861
Subsystem: Lysine degradation

1. ATP:selenide, water phosphotransferase, EC 2.7.9.3
   H2O + ATP + Selenide ⇌ 2 H + Phosphate + AMP + Selenophosphate  (cytosol)
   Genes: mmp1723
Subsystem: Selenocompound metabolism

1. GTP 7,8-8,9-dihydrolase, EC 3.5.4.16
   H2O + GTP → H + Formate + 7_8-Dihydroneopterin_3'-triphosphate  (cytosol)
   Genes: mmp0034
2. 1,4-dihydroxy-2-naphthoate octaprenyltransferase, EC 2.5.1.74
   H + Farnesylfarnesylgeraniol + 1-4-Dihydroxy-2-naphthoate → CO2 + PPi + 2-Demethylmenaquinol_8  (cytosol)
Subsystem: superpathway of chorismate metabolism

1. L-Alanine racemase, EC 5.1.1.1
   L-Alanine ⇌ D-Alanine  (cytosol)
   Genes: mmp1512
Subsystem: D-Alanine metabolism

1. O-Phospho-4-hydroxy-L-threonine phospho-lyase (adding water), EC 4.2.3.1
   H2O + 4-Phosphonooxy-threonine → H + Phosphate + 4-Hydroxy-L-threonine  (cytosol)
   Genes: mmp0135
2. rxn05144
   L-Glutamine + Glyceraldehyde3-phosphate + D-Ribulose5-phosphate → 2 H + 3 H2O + Phosphate + L-Glutamate + Pyridoxal_phosphate  (cytosol)
   Genes: mmp0103 or mmp1656
Subsystem: Vitamin B6 metabolism

1. Glycerol:NAD+ oxidoreductase, EC 1.1.1.1, 1.1.1.2, 1.1.1.21, 1.1.1.72
   NAD + Glycerol ⇌ H + NADH + D-Glyceraldehyde  (cytosol)
   Genes: mmp0802
Subsystem: Glycerolipid metabolism

1. Acetoacetate:CoA ligase (AMP-forming), EC 6.2.1.16
   H + CoA + ATP + Acetoacetate → PPi + AMP + Acetoacetyl-CoA  (cytosol)
   Genes: mmp0566
Subsystem: Butanoate metabolism

1. reduced ferredoxin:dinitrogen oxidoreductase (ATP-hydrolysing), EC 1.18.6.1
   16 H2O + 16 ATP + 4 Reducedferredoxin + N2 → 6 H + 16 Phosphate + 16 ADP + 2 NH3 + 4 Oxidizedferredoxin + H2  (cytosol)
   Genes: mmp0853 and mmp0856 and mmp0857 and mmp0858 and mmp0859 and mmp0860
2. Carbonic acid hydro-lyase, EC 4.2.1.1
   CO2 + H2O → H + H2CO3  (cytosol)
   Genes: mmp1299 or mmp0049
Subsystem: Nitrogen metabolism

1. D-Fructose 6-phosphate:D-glyceraldehyde-3-phosphate glycolaldehyde, EC 2.2.1.1
   D-fructose-6-phosphate + Glyceraldehyde3-phosphate ⇌ D-Xylulose5-phosphate + D-Erythrose4-phosphate  (cytosol)
   Genes: mmp1113 or mmp1115
Subsystem: Carbon fixation in photosynthetic organisms

1. fatty-acid--CoA ligase (octadecanoate), EC 6.2.1.3
   H + CoA + ATP + Octadecanoate (n-C18:0) → PPi + AMP + Stearyl CoA n C180CoA C39H66N7O17P3S  (cytosol)
   Genes: mmp0566
2. fatty-acid--CoA ligase (tetradecanoate), EC 6.2.1.3
   H + CoA + ATP + Myristic_acid → PPi + AMP + Myristoyl-CoA  (cytosol)
   Genes: mmp0566
Subsystem: long-chain fatty acid activation

1. UTP:alpha-D-glucose-1-phosphate uridylyltransferase, EC 2.7.7.9
   UTP + Glucose-1-phosphate ⇌ PPi + UDP-glucose  (cytosol)
   Genes: mmp1091
2. UDPglucose:NAD+ oxidoreductase, EC 1.1.1.22
   H2O + 2 NAD + UDP-glucose ⇌ 3 H + 2 NADH + UDPglucuronate  (cytosol)
   Genes: mmp0706
Subsystem: Pentose and glucuronate interconversions

1. glycinamide ribonucleotide transformylase, EC 2.1.2.-
   Formate + ATP + GAR → H + Phosphate + ADP + N-Formyl-GAR  (cytosol)
   Genes: mmp0123
Subsystem: superpathway of purine nucleotides de novo biosynthesis II

1. Palmitate:CoA ligase (AMP-forming), EC 6.2.1.3
   H + CoA + ATP + Palmitate → PPi + AMP + Palmitoyl-CoA  (cytosol)
   Genes: mmp0566
2. beta-ketoacyl-ACP synthase (2), EC 2.3.1.180
   CO2 + CoA + Acetoacetyl-ACP → H + Acetyl-CoA + Malonyl-acyl-carrierprotein-  (cytosol)
   Genes: mmp1211
Subsystem: Fatty acid biosynthesis

1. (S)-3-Hydroxy-3-methylglutaryl-CoA acetoacetyl-CoA-lyase, EC 2.3.3.10, 4.1.3.5
   Acetyl-CoA + H2O + Acetoacetyl-CoA → H + CoA + HMG-CoA  (cytosol)
   Genes: mmp1211
Subsystem: Synthesis and degradation of ketone bodies

1. UDPglucose 4-epimerase, EC 5.1.3.2
   UDP-glucose ⇌ UDP-galactose  (cytosol)
   Genes: mmp1090
Subsystem: Galactose metabolism

1. L-Phenylalanine:2-oxoglutarate aminotransferase, EC 2.6.1.1, 2.6.1.9, 2.6.1.5, 2.6.1.57, 2.6.1.58
   2-Oxoglutarate + L-Phenylalanine ⇌ L-Glutamate + Phenylpyruvate  (cytosol)
   Genes: mmp1072 or (mmp1216 and mmp1527)
2. acetaldehyde:NAD+ oxidoreductase (CoA-acetylating), EC 1.2.1.10
   CoA + NAD + Acetaldehyde ⇌ H + Acetyl-CoA + NADH  (cytosol)
   Genes: mmp1423
Subsystem: Phenylalanine metabolism

1. dTDP-4-amino-4,6-dideoxy-D-glucose:2-oxoglutarate aminotransferase, EC 2.6.1.33
   2-Oxoglutarate + dTDP-4-amino-4_6-dideoxy-D-glucose ⇌ L-Glutamate + dTDP-4-oxo-6-deoxy-D-glucose  (cytosol)
   Genes: mmp0351
Subsystem: Polyketide sugar unit biosynthesis

1. UDP-N-acetylglucosamine:undecaprenylphosphate N-acetylglucosamine -1-phosphate transferase, EC 2.7.8.33
   UDP-N-acetylglucosamine + Undecaprenylphosphate ⇌ UMP + Undecaprenyl_diphospho_N-acetyl-glucosamine  (cytosol)
   Genes: mmp1423
Subsystem: enterobacterial common antigen biosynthesis

1. Farnesyl diphosphate:Isopentenyl diphosphate farnesyl transferase, EC 2.5.1.-
   Isopentenyldiphosphate + Farnesyldiphosphate → PPi + trans_trans_cis-Geranylgeranyl_diphosphate  (cytosol)
   Genes: mmp1345
Subsystem: rubber biosynthesis

1. Succinate:(acceptor) oxidoreductase, EC 1.3.99.1
   Fumarate + FADH2 → Succinate + FAD  (cytosol)
   Genes: mmp1277 and mmp1067
Subsystem: Carbon fixation pathways in prokaryotes

1. Pyrophosphate phosphohydrolase, EC 3.6.1.1
   H2O + PPi → 2 H + 2 Phosphate  (cytosol)
   Genes: mmp0219
Subsystem: (aminomethyl)phosphonate degradation

1. hydrogen-sulfide:NADP+ oxidoreductase, EC 1.8.1.2, 1.8.2.2
   4 H + Sulfite + 3 NADPH → 3 H2O + 3 NADP + H2S  (cytosol)
   Genes: mmp0078
Subsystem: Sulfur metabolism

1. acyl-[acyl-carrier-protein] synthetase  (n-C18:0), EC 6.2.1.20
   H + ATP + Octadecanoate (n-C18:0) + ACP → PPi + AMP + Octadecanoyl-ACP  (cytosol)
Subsystem: heptadecane biosynthesis

1. dTTP:alpha-D-glucose-1-phosphate thymidylyltransferase, EC 2.7.7.24, 2.7.7.33
   TTP + Glucose-1-phosphate → PPi + dTDPglucose  (cytosol)
   Genes: mmp1076
2. dTDPglucose 4,6-hydro-lyase, EC 4.2.1.46
   dTDPglucose → H2O + dTDP-4-oxo-6-deoxy-D-glucose  (cytosol)
   Genes: mmp1090
Subsystem: Streptomycin biosynthesis

1. L-Aspartate-4-semialdehyde hydro-lyase (adding pyruvate and, EC 4.2.1.52
   L-Aspartate4-semialdehyde + Pyruvate → H + 2 H2O + Dihydrodipicolinate  (cytosol)
   Genes: mmp0576
Subsystem: L-lysine biosynthesis I

1. (S)-3-methyl-2-oxopentanoate:NAD+ 2-oxidoreductase, EC 1.2.1.25
   CoA + NAD + 3MOP → CO2 + NADH + 2-Methylbutyryl-CoA  (cytosol)
   Genes: mmp1259
Subsystem: L-isoleucine degradation I

1. D-glycero-D-manno-heptose 1,7-bisphosphate phosphatase, EC 3.1.-.-
   H2O + D-Glycero-D-manno-heptose1-7-bisphosphate → H + Phosphate + D-Glycero-D-manno-heptose1-phosphate  (cytosol)
   Genes: mmp0359 and mmp1170 and mmp0590
2. (R)-3-Hydroxytetradecanoly-[acyl-carrier-protein]:UDP-N-acetyl-, EC 2.3.1.129
   UDP-N-acetylglucosamine + HMA → ACP + UDP-3-O-beta-hydroxymyristoyl-N-acetylglucosamine  (cytosol)
   Genes: mmp0350
Subsystem: Lipopolysaccharide biosynthesis

1. D-Arabinose-5-phosphate ketol-isomerase, EC 5.3.1.13
   D-Ribulose5-phosphate → D-Arabinose5-phosphate  (cytosol)
   Genes: mmp1016
Subsystem: superpathway of (Kdo)2-lipid A biosynthesis

1. L-Aspartate 1-carboxy-lyase, EC 4.1.1.11, 4.1.1.15
   H + L-Aspartate → CO2 + beta-Alanine  (cytosol)
2. (R)-Pantoate:beta-alanine ligase (AMP-forming), EC 6.3.2.1
   ATP + Pantoate + beta-Alanine → PPi + AMP + PAN  (cytosol)
   Genes: mmp0087
Subsystem: beta-Alanine metabolism

1. ATP:acetate phosphotransferase, EC 2.7.2.1, 2.7.2.15
   ADP + Acetylphosphate → H + Acetate + ATP  (cytosol)
Subsystem: Taurine and hypotaurine metabolism

1. GGTT, EC 2.5.1.81
   Isopentenyldiphosphate + Geranylgeranyl_diphosphate → PPi + All trans Pentaprenyl diphosphate C25H41O7P2  (cytosol)
   Genes: mmp0045
Subsystem: ophiobolin F biosynthesis

1. Acetyl-CoA:acetyl-CoA C-acetyltransferase, EC 2.3.1.16, 2.3.1.9
   2 Acetyl-CoA → CoA + Acetoacetyl-CoA  (cytosol)
   Genes: mmp1212
Subsystem: Fatty Acid Degradation

1. GramNegativeBiomass auto biomass
   0.246697 L-Arginine + 0.00309647 CoA + 0.127801 L-Methionine + 35.5403 H2O + 0.427934 L-Alanine + 0.211073 L-Threonine + 0.00309647 NADP + 0.00309647 Mg + 0.00309647 NAD + 0.00309647 Riboflavin + 40.1102 ATP + 0.200831 L-Aspartate + 0.50987 Glycine + 0.285438 L-Lysine + 0.179456 L-Serine + 0.00309647 Siroheme + 0.00309647 Fe2 + 0.0841036 CTP + 0.135407 GTP + 0.00309647 Putrescine + 0.00309647 Spermidine + 0.219088 L-Glutamate + 0.219088 L-Glutamine + 0.0214393 dATP + 0.0761465 L-Cysteine + 0.0214393 TTP + 0.375389 L-Leucine + 0.00309647 K + 0.00309647 S-Adenosyl-L-methionine + Protein_biosynthesis + 0.0908319 UTP + 0.120677 L-Tyrosine + DNA_replication + 0.00309647 Co2 + 0.200831 L-Asparagine + 0.0030965 H4MPT + 0.0030965 CoM + 0.00309647 FAD + 0.0472019 L-Tryptophan + 0.0106076 dCTP + 0.00309647 Pyridoxal_phosphate + 0.184355 L-Proline + 0.00309647 TPP + 0.0030965 HTP + 0.0030965 Methanofuran + RNA_transcription + 0.0030965 Coenzyme_F420 + 0.241799 L-Isoleucine + 0.154519 L-Phenylalanine + 0.0106076 dGTP + 0.0792636 L-Histidine + 0.00309647 Cl- + 0.352233 L-Valine + 0.00309647 2-Demethylmenaquinone_8 + 0.00309647 fe3 + 0.00309647 GSH + 0.00309647 Ca2 + 0.00309647 5-Methyltetrahydrofolate + 0.00309647 Tetrahydrofolate + 0.00309647 Calomide + 0.00309647 ACP + 0.00309647 10-Formyltetrahydrofolate + 0.0030965 Factor_430 + 0.0030965 Coenzyme_F420-3 → 40 H + 39.9969 Phosphate + 40 ADP + 0.484612 PPi + 0.00309647 Dimethylbenzimidazole + 0.00309647 apo-ACP + Biomass + 0.00309647 Cobinamide  (cytosol)
Subsystem: Exchange

1. ADP:D-glucose 6-phosphotransferase, EC 2.7.1.147
   ADP + (2R,3S,4R,5R)-2,3,4,5,6-pentahydroxyhexanal ⇌ D-glucose-6-phosphate + AMP  (cytosol)
   Genes: mmp1296
Subsystem: glycolysis V (Pyrococcus)

1. LL-2,6-diaminoheptanedioate:2-Oxoglutarate aminotransferase, EC 4.2.1.-
   H + H2O + L-Glutamate + tetrahydrodipicolinate ⇌ 2-Oxoglutarate + LL-2_6-Diaminopimelate  (cytosol)
   Genes: mmp1527
Subsystem: Biosynthesis of unsaturated fatty acids

1. ketol-acid reductoisomerase (2-Acetolactate), EC 1.1.1.86
   H + NADPH + 2-Aceto-2-hydroxybutanoate ⇌ NADP + 2_3-Dihydroxy-3-methylvalerate  (cytosol)
   Genes: mmp0654
Subsystem: superpathway of branched chain amino acid biosynthesis

1. ATP synthase:Sodium utilizing, EC 3.6.1.15, 3.6.1.3, 3.6.1.5
   H [cytosol] + Phosphate [cytosol] + ADP [cytosol] + 4 Na [extracellular space] ⇌ H2O [cytosol] + ATP [cytosol] + 4 Na [cytosol]
   Genes: mmp1038 and mmp1039 and mmp1040 and mmp1041 and mmp1042 and mmp1043 and mmp1044 and mmp1045 and mmp1046
Subsystem: Transport, extracellular

1. L-Tyrosine carboxylase, EC 4.1.1.25, 4.1.1.28
   H + L-Tyrosine → CO2 + Tyramine  (cytosol)
   Genes: mmp0131
Subsystem: Tyrosine metabolism